beta-Alanine metabolism in Staphylococcus aureus
Subsystem of KBase model GCF_001456215.1, a genome-scale metabolic model of Staphylococcus aureus. It holds 3 reactions and 3 genes.
The model file names no subsystems; reactions are grouped by the subsystem or pathway that their identifiers have in BiGG, VMH, KEGG or MetaCyc, so a group may be only a fragment of its pathway.

1. L-aspartate 1-carboxy-lyase (beta-alanine-forming) (rxn00346_c0), EC 4.1.1.11, 4.1.1.15
   L-Aspartate + H+ -> CO2 + beta-Alanine  (cytosol)
   Genes: NI36_RS12950

2. 3-aminopropanal:NAD+ oxidoreductase (rxn00653_c0), EC 1.2.1.-, 1.2.1.19, 1.2.1.3
   NADH + 2 H+ + beta-Alanine <-> H2O + NAD + 3-Aminopropanal  (cytosol)
   Genes: NI36_RS10380

3. (R)-Pantoate:beta-alanine ligase (AMP-forming) (rxn01791_c0), EC 6.3.2.1
   ATP + beta-Alanine + Pantoate -> PPi + AMP + 2 H+ + PAN  (cytosol)
   Genes: NI36_RS12955